Pathway: Fatty acid biosynthesis - Dehalococcoides mccartyi CG4
KEGG pathway dmy00061
Organism: Dehalococcoides mccartyi CG4 (Prokaryotes > Bacteria > Chloroflexota > Dehalococcoides)
The steps and any description are KEGG's general ones. This genome's genes are matched to them by orthology.
Class: Metabolism > Lipid metabolism

## Reactions
  Acetyl-[acyl-carrier protein] + Malonyl-[acyl-carrier protein] => Acetoacetyl-[acp]. Acetyl-[acyl-carrier protein] + Malonyl-[acyl-carrier protein] <=> Acetoacetyl-[acp] + CO2 + Acyl-carrier protein (R04355, EC 2.3.1.179). Catalysed by 3-oxoacyl-[acyl-carrier-protein] synthase II: X793_04545.
  Acetoacetyl-[acp] <=> (3R)-3-Hydroxybutanoyl-[acyl-carrier protein]. (3R)-3-Hydroxybutanoyl-[acyl-carrier protein] + NADP+ <=> Acetoacetyl-[acp] + NADPH + H+ (R04533, EC 1.1.1.100). Catalysed by 3-oxoacyl-[acyl-carrier protein] reductase: X793_05840.
  But-2-enoyl-[acyl-carrier protein] <=> Butyryl-[acp]. Butyryl-[acp] + NAD+ <=> But-2-enoyl-[acyl-carrier protein] + NADH + H+ (R04429, EC 1.3.1.9). Catalysed by enoyl-[acyl-carrier protein] reductase I: X793_05815.
  But-2-enoyl-[acyl-carrier protein] <=> Butyryl-[acp]. Butyryl-[acp] + NADP+ <=> But-2-enoyl-[acyl-carrier protein] + NADPH + H+ (R04430, EC 1.3.1.10). Catalysed by enoyl-[acyl-carrier protein] reductase I: X793_05815.
  Butyryl-[acp] + Malonyl-[acyl-carrier protein] => 3-Oxohexanoyl-[acp]. Butyryl-[acp] + Malonyl-[acyl-carrier protein] <=> 3-Oxohexanoyl-[acp] + CO2 + Acyl-carrier protein (R04952, EC 2.3.1.179). Catalysed by 3-oxoacyl-[acyl-carrier-protein] synthase II: X793_04545.
  3-Oxohexanoyl-[acp] <=> (3R)-3-Hydroxyhexanoyl-[acyl-carrier protein]. (3R)-3-Hydroxyhexanoyl-[acyl-carrier protein] + NADP+ <=> 3-Oxohexanoyl-[acp] + NADPH + H+ (R04953, EC 1.1.1.100). Catalysed by 3-oxoacyl-[acyl-carrier protein] reductase: X793_05840.
  trans-Hex-2-enoyl-[acp] <=> Hexanoyl-[acp]. Hexanoyl-[acp] + NAD+ <=> trans-Hex-2-enoyl-[acp] + NADH + H+ (R04955, EC 1.3.1.9). Catalysed by enoyl-[acyl-carrier protein] reductase I: X793_05815.
  trans-Hex-2-enoyl-[acp] <=> Hexanoyl-[acp]. Hexanoyl-[acp] + NADP+ <=> trans-Hex-2-enoyl-[acp] + NADPH + H+ (R04956, EC 1.3.1.10). Catalysed by enoyl-[acyl-carrier protein] reductase I: X793_05815.
  Hexanoyl-[acp] + Malonyl-[acyl-carrier protein] => 3-Oxooctanoyl-[acp]. Hexanoyl-[acp] + Malonyl-[acyl-carrier protein] <=> 3-Oxooctanoyl-[acp] + CO2 + Acyl-carrier protein (R04957, EC 2.3.1.179). Catalysed by 3-oxoacyl-[acyl-carrier-protein] synthase II: X793_04545.
  3-Oxooctanoyl-[acp] <=> (3R)-3-Hydroxyoctanoyl-[acyl-carrier protein]. (3R)-3-Hydroxyoctanoyl-[acyl-carrier protein] + NADP+ <=> 3-Oxooctanoyl-[acp] + NADPH + H+ (R04536, EC 1.1.1.100). Catalysed by 3-oxoacyl-[acyl-carrier protein] reductase: X793_05840.
  trans-Oct-2-enoyl-[acp] <=> Octanoyl-[acp]. Octanoyl-[acp] + NAD+ <=> trans-Oct-2-enoyl-[acp] + NADH + H+ (R04958, EC 1.3.1.9). Catalysed by enoyl-[acyl-carrier protein] reductase I: X793_05815.
  trans-Oct-2-enoyl-[acp] <=> Octanoyl-[acp]. Octanoyl-[acp] + NADP+ <=> trans-Oct-2-enoyl-[acp] + NADPH + H+ (R04959, EC 1.3.1.10). Catalysed by enoyl-[acyl-carrier protein] reductase I: X793_05815.
  Octanoyl-[acp] + Malonyl-[acyl-carrier protein] => 3-Oxodecanoyl-[acp]. Octanoyl-[acp] + Malonyl-[acyl-carrier protein] <=> 3-Oxodecanoyl-[acp] + CO2 + Acyl-carrier protein (R04960, EC 2.3.1.179). Catalysed by 3-oxoacyl-[acyl-carrier-protein] synthase II: X793_04545.
  3-Oxodecanoyl-[acp] <=> (3R)-3-Hydroxydecanoyl-[acyl-carrier protein]. (3R)-3-Hydroxydecanoyl-[acyl-carrier protein] + NADP+ <=> 3-Oxodecanoyl-[acp] + NADPH (R04534, EC 1.1.1.100). Catalysed by 3-oxoacyl-[acyl-carrier protein] reductase: X793_05840.
  trans-Dec-2-enoyl-[acp] <=> Decanoyl-[acp]. Decanoyl-[acp] + NAD+ <=> trans-Dec-2-enoyl-[acp] + NADH + H+ (R04961, EC 1.3.1.9). Catalysed by enoyl-[acyl-carrier protein] reductase I: X793_05815.
  trans-Dec-2-enoyl-[acp] <=> Decanoyl-[acp]. Decanoyl-[acp] + NADP+ <=> trans-Dec-2-enoyl-[acp] + NADPH + H+ (R04962, EC 1.3.1.10). Catalysed by enoyl-[acyl-carrier protein] reductase I: X793_05815.
  Decanoyl-[acp] + Malonyl-[acyl-carrier protein] => 3-Oxododecanoyl-[acp]. Decanoyl-[acp] + Malonyl-[acyl-carrier protein] <=> 3-Oxododecanoyl-[acp] + CO2 + Acyl-carrier protein (R04963, EC 2.3.1.179). Catalysed by 3-oxoacyl-[acyl-carrier-protein] synthase II: X793_04545.
  3-Oxododecanoyl-[acp] <=> (3R)-3-Hydroxydodecanoyl-[acyl-carrier protein]. (3R)-3-Hydroxydodecanoyl-[acyl-carrier protein] + NADP+ <=> 3-Oxododecanoyl-[acp] + NADPH + H+ (R04964, EC 1.1.1.100). Catalysed by 3-oxoacyl-[acyl-carrier protein] reductase: X793_05840.
  trans-Dodec-2-enoyl-[acp] <=> Dodecanoyl-[acyl-carrier protein]. Dodecanoyl-[acyl-carrier protein] + NAD+ <=> trans-Dodec-2-enoyl-[acp] + NADH + H+ (R04724, EC 1.3.1.9). Catalysed by enoyl-[acyl-carrier protein] reductase I: X793_05815.
  trans-Dodec-2-enoyl-[acp] <=> Dodecanoyl-[acyl-carrier protein]. Dodecanoyl-[acyl-carrier protein] + NADP+ <=> trans-Dodec-2-enoyl-[acp] + NADPH + H+ (R04725, EC 1.3.1.10). Catalysed by enoyl-[acyl-carrier protein] reductase I: X793_05815.
  Dodecanoyl-[acyl-carrier protein] + Malonyl-[acyl-carrier protein] => 3-Oxotetradecanoyl-[acp]. Dodecanoyl-[acyl-carrier protein] + Malonyl-[acyl-carrier protein] <=> 3-Oxotetradecanoyl-[acp] + CO2 + Acyl-carrier protein (R04726, EC 2.3.1.179). Catalysed by 3-oxoacyl-[acyl-carrier-protein] synthase II: X793_04545.
  3-Oxotetradecanoyl-[acp] <=> (3R)-3-Hydroxytetradecanoyl-[acyl-carrier protein]. (3R)-3-Hydroxytetradecanoyl-[acyl-carrier protein] + NADP+ <=> 3-Oxotetradecanoyl-[acp] + NADPH + H+ (R04566, EC 1.1.1.100). Catalysed by 3-oxoacyl-[acyl-carrier protein] reductase: X793_05840.
  trans-Tetradec-2-enoyl-[acp] <=> Tetradecanoyl-[acp]. Tetradecanoyl-[acp] + NAD+ <=> trans-Tetradec-2-enoyl-[acp] + NADH + H+ (R04966, EC 1.3.1.9). Catalysed by enoyl-[acyl-carrier protein] reductase I: X793_05815.
  trans-Tetradec-2-enoyl-[acp] <=> Tetradecanoyl-[acp]. Tetradecanoyl-[acp] + NADP+ <=> trans-Tetradec-2-enoyl-[acp] + NADPH + H+ (R04967, EC 1.3.1.10). Catalysed by enoyl-[acyl-carrier protein] reductase I: X793_05815.
  Tetradecanoyl-[acp] + Malonyl-[acyl-carrier protein] => 3-Oxohexadecanoyl-[acp]. Tetradecanoyl-[acp] + Malonyl-[acyl-carrier protein] <=> 3-Oxohexadecanoyl-[acp] + CO2 + Acyl-carrier protein (R04968, EC 2.3.1.179). Catalysed by 3-oxoacyl-[acyl-carrier-protein] synthase II: X793_04545.
  3-Oxohexadecanoyl-[acp] <=> (3R)-3-Hydroxypalmitoyl-[acyl-carrier protein]. (3R)-3-Hydroxypalmitoyl-[acyl-carrier protein] + NADP+ <=> 3-Oxohexadecanoyl-[acp] + NADPH + H+ (R04543, EC 1.1.1.100). Catalysed by 3-oxoacyl-[acyl-carrier protein] reductase: X793_05840.
  trans-Hexadec-2-enoyl-[acp] <=> Hexadecanoyl-[acp]. Hexadecanoyl-[acp] + NAD+ <=> trans-Hexadec-2-enoyl-[acp] + NADH + H+ (R04969, EC 1.3.1.9). Catalysed by enoyl-[acyl-carrier protein] reductase I: X793_05815.
  trans-Hexadec-2-enoyl-[acp] <=> Hexadecanoyl-[acp]. Hexadecanoyl-[acp] + NADP+ <=> trans-Hexadec-2-enoyl-[acp] + NADPH + H+ (R04970, EC 1.3.1.10). Catalysed by enoyl-[acyl-carrier protein] reductase I: X793_05815.
  Malonyl-CoA => Malonyl-[acyl-carrier protein]. Malonyl-CoA + Acyl-carrier protein <=> CoA + Malonyl-[acyl-carrier protein] (R01626, EC 2.3.1.39). Catalysed by [acyl-carrier-protein] S-malonyltransferase: X793_05835.
  Hexadecanoic acid => Palmitoyl-CoA. ATP + Hexadecanoic acid + CoA <=> AMP + Palmitoyl-CoA + Diphosphate (R01280, EC 6.2.1.3). Catalysed by long-chain-fatty-acid---CoA ligase: X793_04455, X793_04885.
  Acyl-[acyl-carrier protein] + Malonyl-[acyl-carrier protein] => 3-Oxoacyl-[acyl-carrier protein]. Acyl-[acyl-carrier protein] + Malonyl-[acyl-carrier protein] <=> 3-Oxoacyl-[acyl-carrier protein] + CO2 + Acyl-carrier protein (R02768, EC 2.3.1.179). Catalysed by 3-oxoacyl-[acyl-carrier-protein] synthase II: X793_04545.
  3-Oxoacyl-[acyl-carrier protein] <=> (3R)-3-Hydroxyacyl-[acyl-carrier protein]. (3R)-3-Hydroxyacyl-[acyl-carrier protein] + NADP+ <=> 3-Oxoacyl-[acyl-carrier protein] + NADPH + H+ (R02767, EC 1.1.1.100). Catalysed by 3-oxoacyl-[acyl-carrier protein] reductase: X793_05840.
  trans-2,3-Dehydroacyl-[acyl-carrier protein] <=> Acyl-[acyl-carrier protein]. Acyl-[acyl-carrier protein] + NAD+ <=> trans-2,3-Dehydroacyl-[acyl-carrier protein] + NADH + H+ (R01403, EC 1.3.1.9). Catalysed by enoyl-[acyl-carrier protein] reductase I: X793_05815.
  trans-2,3-Dehydroacyl-[acyl-carrier protein] <=> Acyl-[acyl-carrier protein]. Acyl-[acyl-carrier protein] + NADP+ <=> trans-2,3-Dehydroacyl-[acyl-carrier protein] + NADPH + H+ (R01404, EC 1.3.1.10). Catalysed by enoyl-[acyl-carrier protein] reductase I: X793_05815.
  Hexadecanoyl-[acp] + Malonyl-[acyl-carrier protein] => 3-Oxostearoyl-[acp]. Hexadecanoyl-[acp] + Malonyl-[acyl-carrier protein] <=> 3-Oxostearoyl-[acp] + Acyl-carrier protein + CO2 (R07762, EC 2.3.1.179). Catalysed by 3-oxoacyl-[acyl-carrier-protein] synthase II: X793_04545.
  3-Oxostearoyl-[acp] <=> (3R)-3-Hydroxyoctadecanoyl-[acyl-carrier protein]. 3-Oxostearoyl-[acp] + NADPH + H+ <=> (3R)-3-Hydroxyoctadecanoyl-[acyl-carrier protein] + NADP+ (R07763, EC 1.1.1.100). Catalysed by 3-oxoacyl-[acyl-carrier protein] reductase: X793_05840.
  (2E)-Octadecenoyl-[acp] <=> Octadecanoyl-[acyl-carrier protein]. (2E)-Octadecenoyl-[acp] + NADH + H+ <=> Octadecanoyl-[acyl-carrier protein] + NAD+ (R07765, EC 1.3.1.9). Catalysed by enoyl-[acyl-carrier protein] reductase I: X793_05815.
  Long-chain fatty acid => Long-chain acyl-CoA. ATP + Long-chain fatty acid + CoA <=> AMP + Diphosphate + Long-chain acyl-CoA (R00390, EC 6.2.1.3). Catalysed by long-chain-fatty-acid---CoA ligase: X793_04455, X793_04885.

## Other genes on the map
  X793_05850: acyl carrier protein [K02078]

## Modules complete in this genome
  beta-Oxidation, acyl-CoA synthesis (M00086)
